Biosynthesis of unsaturated fatty acids in Aeromicrobium massiliense JC14
Subsystem of 1033730.6 (emmamglass/ProbioticsAndWomensHealth), a genome-scale metabolic model of Aeromicrobium massiliense JC14. It holds 5 reactions and 15 genes.
The model file names no subsystems; reactions are grouped by the subsystem or pathway that their identifiers have in BiGG, VMH, KEGG or MetaCyc, so a group may be only a fragment of its pathway.
Identifiers like strc:AA958_33415 are KEGG genes, often of other species, which seem to stand in for this genome's matching genes.

- 3-Oxostearoyl-CoA + NADPH + H+ <-> 3-Hydroxystearoyl-CoA + NADP in the cytosol. rxn07573 (EC 1.1.1.-), encoded by strc:AA958_33415 or dwd:DSCW_59070 or bdl:AK34_599 or aef:GEV26_07770 or rmr:Rmar_1167 or pleo:OHA_1_00426 or reu:Reut_C6404 or aef:GEV26_05030 or cai:Caci_5774 or sma:SAVERM_2370 or aeb:C6I20_13615 or rrt:4535765_04494 or cez:CBP52_12465.
- (6Z,9Z,12Z,15Z,18Z,21Z)-3-Hydroxytetracosahexa-6,9,12,15,18,21- enoyl-CoA <-> H2O + (2E,6Z,9Z,12Z,15Z,18Z,21Z)-Tetracosahepta-2,6,9,12,15,18,21-enoyl- CoA in the cytosol. rxn07725 (EC 4.2.1.-), encoded by aer:AERYTH_16690.
- (2E,6Z,9Z,12Z,15Z,18Z,21Z)-Tetracosahepta-2,6,9,12,15,18,21-enoyl- CoA + FADH2 -> (6Z,9Z,12Z,15Z,18Z,21Z)-Tetracosahexaenoyl-CoA + FAD in the cytosol. rxn07724 (EC 1.3.3.6), encoded by aez:C3E78_16365.
- (6Z,9Z,12Z,15Z,18Z)-3-Hydroxytetracosapenta-6,9,12,15,18-enoyl-CoA <-> H2O + (2E,6Z,9Z,12Z,15Z,18Z)-Tetracosahexa-2,6,9,12,15,18-enoyl-CoA in the cytosol. rxn07741 (EC 4.2.1.-), encoded by aer:AERYTH_16690.
- (2E,6Z,9Z,12Z,15Z,18Z)-Tetracosahexa-2,6,9,12,15,18-enoyl-CoA + FADH2 -> (6Z,9Z,12Z,15Z,18Z)-Tetracosapentaenoyl-CoA + FAD in the cytosol. rxn07740 (EC 1.3.3.6), encoded by aez:C3E78_16365.